Pathway: C5-Branched dibasic acid metabolism - Ochrobactrum sp. BTU1
KEGG pathway occ00660
Organism: Ochrobactrum sp. BTU1 (Prokaryotes > Bacteria > Alphaproteobacteria > Ochrobactrum)
Genes are placed on KEGG's reference pathway by orthology. The organism may not use every step.
Only part of this genome's gene assignments is listed here.
Class: Metabolism > Carbohydrate metabolism

## Isoleucine biosynthesis, pyruvate => 2-oxobutanoate (module M00535, partly present)
1. Pyruvate => (R)-2-Methylmalate. Reaction R07399.
2. (R)-2-Methylmalate <=> 2-Methylmaleate. (R)-2-Methylmalate <=> 2-Methylmaleate + H2O (R03896, EC 4.2.1.35). Catalysed by 3-isopropylmalate/(R)-2-methylmalate dehydratase large subunit: leuC (KMS41_10340); 3-isopropylmalate/(R)-2-methylmalate dehydratase small subunit: leuD (KMS41_18165).
3. 2-Methylmaleate <=> D-erythro-3-Methylmalate. 2-Methylmaleate + H2O <=> D-erythro-3-Methylmalate (R03898, EC 4.2.1.35). Catalysed by 3-isopropylmalate/(R)-2-methylmalate dehydratase large subunit: leuC; 3-isopropylmalate/(R)-2-methylmalate dehydratase small subunit: leuD.
4. D-erythro-3-Methylmalate <=> 2-Oxobutanoate. 2-Oxobutanoate + CO2 + NADH + H+ <=> D-erythro-3-Methylmalate + NAD+ (R00994, EC 1.1.1.85). Catalysed by 3-isopropylmalate dehydrogenase: leuB (KMS41_18220).

## Further reactions
  Pyruvate => (S)-2-Acetolactate. (S)-2-Acetolactate + CO2 <=> 2 Pyruvate (R00226, EC 2.2.1.6). Catalysed by acetolactate synthase I/III small subunit: ilvN (KMS41_06870).
  Itaconate <=> Itaconyl-CoA. ATP + Itaconate + CoA <=> ADP + Orthophosphate + Itaconyl-CoA (R02404, EC 6.2.1.5). Catalysed by succinyl-CoA synthetase alpha subunit: sucD (KMS41_10410); succinyl-CoA synthetase beta subunit: sucC (KMS41_10415).
